L_lactis_310 (DriesClose/Validation-PaRMMoSaHN): Entner-Doudoroff pathway II (non-phosphorylative)
Organism: an organism or community that the file does not name
18 reactions and 5 genes.

1. D-Glucono-1,5-lactone lactonohydrolase (rxn01107_c0), EC 3.1.1.17
   H2O + Gluconolactone → H+ + GLCN  (cytosol)
   KEGG R01519; MetaNetX MNXR107037

2. D-gluconate hydro-lyase (2-dehydro-3-deoxy-D-gluconate-forming) (rxn01121_c0), EC 4.2.1.140, 4.2.1.39
   GLCN → H2O + 2-keto-3-deoxygluconate  (cytosol)
   Genes: MAHDIM_06890
   MetaNetX MNXR107047

3. L-Arabinono-1,5-lactone lactonohydrolase (rxn01829_c0), EC 3.1.1.17
   H2O + L-Arabinono-1,5-lactone → H+ + L-Arabinonate  (cytosol)

4. L-Gulono-1,4-lactone lactonohydrolase (rxn02100_c0), EC 3.1.1.17
   H2O + L-Gulonolactone ⇌ H+ + Gulonate  (cytosol)
   KEGG R02933; MetaNetX MNXR100250

5. epsilon-Caprolactone lactonohydrolase (rxn02663_c0), EC 3.1.1.17
   H2O + 2-Oxepanone → H+ + 6-Hydroxyhexanoate  (cytosol)
   KEGG R03751; MetaNetX MNXR108397

6. 3-Phospho-D-erythronate hydro-lyase (rxn02936_c0), EC 4.2.1.11
   3-Phospho-D-erythronate ⇌ H2O + Phosphoenol-4-deoxy-3-tetrulosonate  (cytosol)
   Genes: MAHDIM_02005 or MAHDIM_03710
   KEGG R04206; MetaNetX MNXR108733

7. L-Dehydroascorbate lactonohydrolase (rxn03275_c0), EC 3.1.1.17
   H2O + Dehydroascorbate → 2,3-Dioxo-L-gulonate  (cytosol)
   KEGG R04785; MetaNetX MNXR97151

8. pyruvate ferredoxin oxidoreductase (rxn05938_c0), EC 1.2.7.1
   H+ + CO2 + Acetyl-CoA + 2 Reducedferredoxin ⇌ Pyruvate + CoA + 2 Oxidizedferredoxin  (cytosol)

9. ATP:(R)-glycerate 2-phosphotransferase (rxn08647_c0), EC 2.7.1.31
   ATP + Glycerate → H+ + ADP + 2-Phospho-D-glycerate  (cytosol)
   Genes: MAHDIM_05030
   KEGG R08572; MetaNetX MNXR100329

10. 2-phospho-D-glycerate hydro-lyase (phosphoenolpyruvate-forming) (rxn00459_c0), EC 4.2.1.11
   2-Phospho-D-glycerate ⇌ H2O + Phosphoenolpyruvate  (cytosol)
   Genes: MAHDIM_02005 or MAHDIM_03710
   KEGG R00658; MetaNetX MNXR97932

11. ATP:pyruvate 2-O-phosphotransferase (rxn00148_c0), EC 2.7.1.40
   H+ + ADP + Phosphoenolpyruvate → Pyruvate + ATP  (cytosol)
   Genes: MAHDIM_07585
   KEGG R00200; MetaNetX MNXR103371

12. GTP:pyruvate 2-O-phosphotransferase (rxn00304_c0), EC 2.7.1.40
   H+ + Phosphoenolpyruvate + GDP → Pyruvate + GTP  (cytosol)
   Genes: MAHDIM_07585
   KEGG R00430; MetaNetX MNXR100460

13. CTP:pyruvate 2-O-phosphotransferase (rxn00411_c0), EC 2.7.1.40
   H+ + Phosphoenolpyruvate + CDP → Pyruvate + CTP  (cytosol)
   Genes: MAHDIM_07585
   KEGG R00572; MetaNetX MNXR103373

14. UTP:pyruvate 2-O-phosphotransferase (rxn00460_c0), EC 2.7.1.40
   H+ + UDP + Phosphoenolpyruvate → Pyruvate + UTP  (cytosol)
   Genes: MAHDIM_07585
   KEGG R00659; MetaNetX MNXR103372

15. ITP:pyruvate 2-O-phosphotransferase (rxn00517_c0), EC 2.7.1.40
   H+ + Phosphoenolpyruvate + IDP → Pyruvate + ITP  (cytosol)
   Genes: MAHDIM_07585
   KEGG R00724; MetaNetX MNXR103374

16. dATP:pyruvate 2-O-phosphotransferase (rxn00840_c0), EC 2.7.1.40
   H+ + Phosphoenolpyruvate + dADP → Pyruvate + dATP  (cytosol)
   Genes: MAHDIM_07585
   KEGG R01138; MetaNetX MNXR97145

17. dGTP:pyruvate 2-O-phosphotransferase (rxn01354_c0), EC 2.7.1.40
   H+ + Phosphoenolpyruvate + dGDP → Pyruvate + dGTP  (cytosol)
   Genes: MAHDIM_07585
   KEGG R01858; MetaNetX MNXR95613

18. NTP:pyruvate O2-phosphotransferase (rxn01667_c0), EC 2.7.1.40
   H+ + Phosphoenolpyruvate + NDP → Pyruvate + NTP  (cytosol)
   Genes: MAHDIM_07585
   KEGG R02320; MetaNetX MNXR107441

Genes: MAHDIM_07585, MAHDIM_02005, MAHDIM_03710, MAHDIM_06890, MAHDIM_05030